Cell wall biosynthesis in Streptococcus vestibularis F0396
Subsystem of AGORA 1.03 Streptococcus vestibularis F0396, a genome-scale metabolic model of Streptococcus vestibularis F0396. It holds 59 reactions and 23 genes.

1. R07384 (CDPEAS)
   CMP + 2 H+ + Plasmenylethanolamine <=> 1-Alkenyl-2-acylglycerol + CDP-ethanolamine(1-)  (cytosol)
   Genes: g.3655.peg.1516

2. CDP-glycerol polyglycerophosphate glycerophosphotransferase (CDPGLYCGPT)
   N-Acetyl-beta-D-mannosaminyl-1,4-N-acetyl-D- glucosaminyldiphosphoundecaprenol + 45 CDPglycerol <=> 45 CMP + 45 H+ + Prenol-45n teichoic acid  (cytosol)
   Genes: unknown gene

3. D-alanine-polyphosphoribitol ligase (ALAPGPL)
   45 D-alanine + 45 ATP + Prenol-45n teichoic acid => 45 AMP + 45 H2O + 45 Diphosphate + Prenol-45n teichoic acid-alanine substituted  (cytosol)
   Genes: g.3655.peg.377 and g.3655.peg.455 and g.3655.peg.469 and g.3655.peg.214

4. Teichoic acid D-alanine substituted export (TECAAE)
   Peptidoglycan polymer (n-1 subunits) + Prenol-45n teichoic acid-alanine substituted <=> glycerol teichoic acid (n=45), linked, D-ala substituted + Undecaprenyl phosphate  (cytosol)
   Genes: unknown gene

5. UDP-N-acetylglucosamine:undecaprenylphosphate N-acetylglucosamine -1-phosphate transferase (ACGAMT)
   UDP-N-acetyl-alpha-D-glucosamine(2-) + Undecaprenyl phosphate => UMP + Undecaprenyl diphospho N-acetyl-glucosamine  (cytosol)
   Genes: g.3655.peg.502

6. Minor teichoic acid synthesis (n=30) (TECA4S)
   H2O + 30 UDP-N-acetyl-D-galactosamine(2-) + 30 UDPglucose <=> minor teichoic acid (acetylgalactosamine glucose phosphate, n=30) + 30 UDP + 30 UMP  (cytosol)
   Genes: unknown gene

7. phospho-N-acetylmuramoyl-pentapeptide-transferase (gamma-glutamate) (PAPPT2), EC 2.7.8.13
   UDP-N-acetylmuramoyl-L-alanyl-gamma-D-glutamyl-L-lysyl-D-alanyl-D-alanine + Undecaprenyl phosphate => Undecaprenyl-diphospho-N-acetylmuramoyl-L-alanyl-gamma-D-glutamyl-L-lysyl-D-alanyl-D-alanine + UMP  (cytosol)
   Genes: g.3655.peg.1516

8. UDP-N-acetylglucosamine-N-acetylmuramyl-(pentapeptide)pyrophosphoryl-undecaprenol N-acetylglucosamine transferase (UAGPT2), EC 2.4.1.227
   Undecaprenyl-diphospho-N-acetylmuramoyl-L-alanyl-gamma-D-glutamyl-L-lysyl-D-alanyl-D-alanine + UDP-N-acetyl-alpha-D-glucosamine(2-) => H+ + Undecaprenyl-diphospho-N-acetylmuramoyl-(N-acetylglucosamine)-L-alanyl-gamma-D-glutamyl-L-lysyl-D-alanyl-D-alanine + UDP  (cytosol)
   Genes: g.3655.peg.787

9. glutamine synthetase (uaaGgla) (GLNSP2), EC 6.3.1.2, 6.3.5.-
   ATP + Ammonium + Undecaprenyl-diphospho-N-acetylmuramoyl-(N-acetylglucosamine)-L-alanyl-gamma-D-glutamyl-L-lysyl-D-alanyl-D-alanine => ADP + H+ + phosphate + Undecaprenyl-diphospho-N-acetylmuramoyl-(N-acetylglucosamine)-L-alanyl-D-isoglutaminyl-L-lysyl-D-alanyl-D-alanine  (cytosol)
   Genes: g.3655.peg.1968

10. phospho-N-acetylmuramoyl-pentapeptide-transferase (meso-2,6-diaminopimelate) (PAPPT3), EC 2.7.8.13
   Undecaprenyl phosphate + UDP-N-acetylmuramoyl-L-alanyl-D-glutamyl-meso-2,6-diaminopimeloyl-D-alanyl-D-alanine => Undecaprenyl-diphospho-N-acetylmuramoyl-L-alanyl-D-glutamyl-meso-2,6-diaminopimeloyl-D-alanyl-D-alanine + UMP  (cytosol)
   Genes: g.3655.peg.1516

11. UDP-N-acetylglucosamine-N-acetylmuramyl-(pentapeptide)pyrophosphoryl-undecaprenol N-acetylglucosamine transferase (UAGPT3), EC 2.4.1.227
   UDP-N-acetyl-alpha-D-glucosamine(2-) + Undecaprenyl-diphospho-N-acetylmuramoyl-L-alanyl-D-glutamyl-meso-2,6-diaminopimeloyl-D-alanyl-D-alanine => H+ + Undecaprenyl-diphospho-N-acetylmuramoyl-(N-acetylglucosamine)-L-ala-D-glu-meso-2,6-diaminopimeloyl-D-ala-D-ala + UDP  (cytosol)
   Genes: g.3655.peg.787

12. glutamine synthetase (uaagmda) (GLNSP3), EC 6.3.1.2
   ATP + Ammonium + Undecaprenyl-diphospho-N-acetylmuramoyl-(N-acetylglucosamine)-L-ala-D-glu-meso-2,6-diaminopimeloyl-D-ala-D-ala => ADP + H+ + phosphate + Undecaprenyl-diphospho-N-acetylmuramoyl-(N-acetylglucosamine)-L-alanyl-D-glutaminyl-meso-2,6-diaminopimeloyl-D-alanyl-D-alanine  (cytosol)
   Genes: g.3655.peg.1968

13. Peptidoglycan subunit synthesis (PEPGLY)
   Peptidoglycan polymer (n-1 subunits) + H+ + Undecaprenyl-diphospho-N-acetylmuramoyl-(N-acetylglucosamine)-L-ala-D-glu-meso-2,6-diaminopimeloyl-D-ala-D-ala => Peptidoglycan polymer (n subunits) + CO2 + Undecaprenyl diphosphate  (cytosol)
   Genes: g.3655.peg.467 or g.3655.peg.73 or g.3655.peg.775

14. undecaprenyl-diphosphatase (UDCPDP)
   H2O + Undecaprenyl diphosphate => H+ + phosphate + Undecaprenyl phosphate  (cytosol)
   Genes: g.3655.peg.196

15. Teichoic acid glucose substituted export (TECAGE)
   Peptidoglycan polymer (n-1 subunits) + Prenol-45n teichoic acid-glucose substituted <=> glycerol teichoic acid (n=45), linked, glucose substituted + Undecaprenyl phosphate  (cytosol)
   Genes: unknown gene

16. Teichoic acid unsubstituted export (TECAUE)
   Peptidoglycan polymer (n-1 subunits) + Prenol-45n teichoic acid <=> glycerol teichoic acid (n=45), linked, unsubstituted + Undecaprenyl phosphate  (cytosol)
   Genes: unknown gene

17. Polyglycerol-phosphate alpha-glucosyltransferase (PGPGT)
   Prenol-45n teichoic acid + 45 UDPglucose <=> 45 H+ + Prenol-45n teichoic acid-glucose substituted + 45 UDP  (cytosol)
   Genes: unknown gene

18. Ethanolamine ammonia-lyase (ETHAAL), EC 4.3.1.7
   Ethanolamine => acetaldehyde + Ammonium  (cytosol)
   Genes: g.3655.peg.361

19. glucosamine-1-phosphate N-acetyltransferase (G1PACT), EC 2.3.1.157, 2.3.1.4
   Acetyl-CoA + D-Glucosamine 1-phosphate => N-Acetyl-D-glucosamine 1-phosphate + CoA + H+  (cytosol)
   Genes: 904306.3.peg.1400

20. glutamine synthetase (uaaAgld) (GLNSP1), EC 6.3.1.2
   ATP + Ammonium + Undecaprenyl-diphospho-N-acetylmuramoyl-(N-acetylglucosamine)-L-alanyl-D-glutamyl-L-lysyl-D-alanyl-D-alanine => ADP + H+ + phosphate + Undecaprenyl-diphospho-N-acetylmuramoyl-(N-acetylglucosamine)-L-alanyl-D-glutaminyl-L-lysyl-D-alanyl-D-alanine  (cytosol)
   Genes: g.3655.peg.1968

21. Hexadecanoyl(palmitoyl)-glycerol-3-phosphate O-acyltransferase (HDG3PACT)
   Glycerol 3-phosphate + fa6coa,Iso-C16:0 CoA Isohexadecanoyl-CoA <=> 1-hexadecanoyl-sn-glycerol 3-phosphate + CoA  (cytosol)
   Genes: g.3655.peg.970 and g.3655.peg.309

22. isoheptadecanoyl-UDP-glucosyltransferase (monoglucosyl) (IHDUDPMG)
   1,2-Diisoheptadecanoyl-sn-glycerol + UDPglucose <=> H+ + Monoglucosyl-1,2 diisoheptadecanoylglycerol + UDP  (cytosol)
   Genes: unknown gene

23. isoheptadecanoyl-UDP-glucosyltransferase (diglucosyl) (IHDUDPG)
   Monoglucosyl-1,2 diisoheptadecanoylglycerol + UDPglucose <=> Diglucosyl-1,2 diisoheptadecanoylglycerol + H+ + UDP  (cytosol)
   Genes: unknown gene

24. isoheptadecanoyl-lipoteichoic acid synthesis (n=24), linked, unsubstituted (TECA1SI17)
   24 CDPglycerol + Diglucosyl-1,2 diisoheptadecanoylglycerol <=> 24 CMP + 24 H+ + Isoheptadecanoyllipoteichoic acid (n=24), linked, unsubstituted  (cytosol)
   Genes: unknown gene

25. Isoheptadecanoyl-lipoteichoic acid synthesis n=24 linked glucose substituted (TECA2SI17)
   Isoheptadecanoyllipoteichoic acid (n=24), linked, unsubstituted + 24 UDPglucose <=> 24 H+ + Isoheptadecanoyllipoteichoic acid (n=24), linked, glucose substituted + 24 UDP  (cytosol)
   Genes: unknown gene

26. Isoheptadecanoyl-lipoteichoic acid synthesis n=24 unlinked D-alanine substituted (TECA3SI17)
   24 D-alanine + 24 ATP + Isoheptadecanoyllipoteichoic acid (n=24), linked, unsubstituted => 24 AMP + 24 H2O + Isoheptadecanoyllipoteichoic acid (n=24), linked, D-alanine substituted + 24 Diphosphate  (cytosol)
   Genes: g.3655.peg.214

27. isoheptadecanoyl-lipoteichoic acid synthesis (n=24), linked, N-acetylglucosamine substituted (TECA5SI17)
   Isoheptadecanoyllipoteichoic acid (n=24), linked, unsubstituted + 24 UDP-N-acetyl-alpha-D-glucosamine(2-) <=> 24 H+ + Isoheptadecanoyllipoteichoic acid (n=24), linked, N-acetyl-D-glucosamine + 24 UDP  (cytosol)
   Genes: g.3655.peg.502

28. phosphoglucosamine mutase (PGAMT), EC 5.4.2.10
   D-Glucosamine 1-phosphate <=> D-Glucosamine 6-phosphate  (cytosol)
   Genes: 904306.3.peg.333

29. Stearoyl-glycerol-3-phosphate O-acyltransferase (SGAT)
   Glycerol 3-phosphate + Stearoyl-CoA (n-C18:0CoA) => 1-octadecanoyl-sn-glycerol 3-phosphate + CoA  (cytosol)
   Genes: g.3655.peg.309 and g.3655.peg.970

30. Stearoyl-UDP-glucosyltransferase monoglucosyl (SUDPMGT)
   1,2-Diacyl-sn-glycerol (dioctadecanoyl, n-C18:0) + UDPglucose => H+ + Monoglucosyl-1,2 distearoylglycerol + UDP  (cytosol)
   Genes: unknown gene

31. Stearoyl-UDP-glucosyltransferase diglucosyl (SUDPDGT)
   Monoglucosyl-1,2 distearoylglycerol + UDPglucose => Diglucosyl-1,2 distearoylglycerol + H+ + UDP  (cytosol)
   Genes: unknown gene

32. stearoyl-lipoteichoic acid synthesis (n=24), linked, unsubstituted (TECA1S180)
   24 CDPglycerol + Diglucosyl-1,2 distearoylglycerol <=> 24 CMP + 24 H+ + Stearoyllipoteichoic acid (n=24), linked, unsubstituted  (cytosol)
   Genes: unknown gene

33. Stearoyl-lipoteichoic acsd synthesis n=24 linked glucose substituted (TECA2S180)
   Stearoyllipoteichoic acid (n=24), linked, unsubstituted + 24 UDPglucose <=> 24 H+ + Stearoyllipoteichoic acid (n=24), linked, glucose substituted + 24 UDP  (cytosol)
   Genes: unknown gene

34. Stearoyl-lipoteichoic acid synthesis n=24 unlinked D-alanine substituted (TECA3S180)
   24 D-alanine + 24 ATP + Stearoyllipoteichoic acid (n=24), linked, unsubstituted => 24 AMP + 24 H2O + 24 Diphosphate + Stearoyllipoteichoic acid (n=24), linked, D-alanine substituted  (cytosol)
   Genes: g.3655.peg.214

35. stearoyl-lipoteichoic acid synthesis (n=24), linked, N-acetylglucosamine substituted (TECA5S180)
   Stearoyllipoteichoic acid (n=24), linked, unsubstituted + 24 UDP-N-acetyl-alpha-D-glucosamine(2-) <=> 24 H+ + Stearoyllipoteichoic acid (n=24), linked, N-acetyl-D-glucosamine + 24 UDP  (cytosol)
   Genes: g.3655.peg.502

36. Tetradecanoyl-CoA(myristoyl)-glycerol-3-phosphate O-acyltransferase (TDG3PACT)
   Glycerol 3-phosphate + Tetradecanoyl-CoA (n-C14:0CoA) <=> 1-tetradecanoyl-sn-glycerol 3-phosphate + CoA  (cytosol)
   Genes: g.3655.peg.970 and g.3655.peg.309

37. DTDP-4-Dehydrorhamnose 3, 5-Epimerase (TDPDRE), EC 5.1.3.13
   dTDP-4-dehydro-6-deoxy-alpha-D-glucose(2-) => dTDP-4-dehydro-6-deoxy-L-mannose(2-)  (cytosol)
   Genes: g.3655.peg.1641

38. anteisoheptadecanoyl-lipoteichoic acid synthesis (n=24), linked, unsubstituted (TECA1SAI17)
   24 CDPglycerol + Diglucosyl-1,2 dianteisoheptadecanoylglycerol <=> Anteisoheptadecanoyllipoteichoic acid (n=24), linked, unsubstituted + 24 CMP + 24 H+  (cytosol)
   Genes: unknown gene

39. Anteisoheptadecanoyl-lipoteichoic acid synthesis n=24 linked glucose substituted (TECA2SAI17)
   Anteisoheptadecanoyllipoteichoic acid (n=24), linked, unsubstituted + 24 UDPglucose <=> Anteisoheptadecanoyllipoteichoic acid (n=24), linked, glucose substituted + 24 H+ + 24 UDP  (cytosol)
   Genes: unknown gene

40. Anteisoheptadecanoyl-lipoteichoic acid synthesis n=24 unlinked D-alanine substituted (TECA3SAI17)
   Anteisoheptadecanoyllipoteichoic acid (n=24), linked, unsubstituted + 24 D-alanine + 24 ATP => Anteisoheptadecanoyllipoteichoic acid (n=24), linked, D-alanine substituted + 24 AMP + 24 H2O + 24 Diphosphate  (cytosol)
   Genes: g.3655.peg.214

41. anteisoheptadecanoyl-lipoteichoic acid synthesis (n=24), linked, N-acetylglucosamine substituted (TECA5SAI17)
   Anteisoheptadecanoyllipoteichoic acid (n=24), linked, unsubstituted + 24 UDP-N-acetyl-alpha-D-glucosamine(2-) <=> Anteisoheptadecanoyllipoteichoic acid (n=24), linked, N-acetyl-D-glucosamine + 24 H+ + 24 UDP  (cytosol)
   Genes: g.3655.peg.502

42. Myristoyl-lipoteichoic acid synthesis n=24 unlinked D-alanine substituted (TECA3S140)
   24 D-alanine + 24 ATP + Myristoyllipoteichoic acid (n=24), linked, unsubstituted => 24 AMP + 24 H2O + Myristoyllipoteichoic acid (n=24), linked, D-alanine substituted + 24 Diphosphate  (cytosol)
   Genes: g.3655.peg.214

43. Palmitoyl-lipoteichoic acid synthesis n=24 unlinked D-alanine substituted (TECA3S160)
   24 D-alanine + 24 ATP + Palmitoyllipoteichoic acid (n=24), linked, unsubstituted => 24 AMP + 24 H2O + Palmitoyllipoteichoic acid (n=24), linked, D-alanine substituted + 24 Diphosphate  (cytosol)
   Genes: g.3655.peg.214

44. Anteisopentadecanoyl-lipoteichoic acid synthesis n=24 unlinked D-alanine substituted (TECA3SAI15)
   Anteisopentadecanoyllipoteichoic acid (n=24), linked, unsubstituted + 24 D-alanine + 24 ATP => Anteisopentadecanoyllipoteichoic acid (n=24), linked, D-alanine substituted + 24 AMP + 24 H2O + 24 Diphosphate  (cytosol)
   Genes: g.3655.peg.214

45. Isotetradecanoyl-lipoteichoic acid synthesis n=24 unlinked D-alanine substituted (TECA3SI14)
   24 D-alanine + 24 ATP + Isotetradecanoyllipoteichoic acid (n=24), linked, unsubstituted => 24 AMP + 24 H2O + Isotetradecanoyllipoteichoic acid (n=24), linked, D-alanine substituted + 24 Diphosphate  (cytosol)
   Genes: g.3655.peg.214

46. Isopentadecanoyl-lipoteichoic acid synthesis n=24 unlinked D-alanine substituted (TECA3SI15)
   24 D-alanine + 24 ATP + Isopentadecanoyllipoteichoic acid (n=24), linked, unsubstituted => 24 AMP + 24 H2O + Isopentadecanoyllipoteichoic acid (n=24), linked, D-alanine substituted + 24 Diphosphate  (cytosol)
   Genes: g.3655.peg.214

47. Isohexadecanoyl-lipoteichoic acid synthesis n=24 unlinked D-alanine substituted (TECA3SI16)
   24 D-alanine + 24 ATP + Isohexadecanoyllipoteichoic acid (n=24), linked, unsubstituted => 24 AMP + 24 H2O + Isohexadecanoyllipoteichoic acid (n=24), linked, D-alanine substituted + 24 Diphosphate  (cytosol)
   Genes: g.3655.peg.214

48. myristoyl-lipoteichoic acid synthesis (n=24), linked, N-acetylglucosamine substituted (TECA5S140)
   Myristoyllipoteichoic acid (n=24), linked, unsubstituted + 24 UDP-N-acetyl-alpha-D-glucosamine(2-) <=> 24 H+ + Myristoyllipoteichoic acid (n=24), linked, N-acetyl-D-glucosamine + 24 UDP  (cytosol)
   Genes: g.3655.peg.502

49. palmitoyl-lipoteichoic acid synthesis (n=24), linked, N-acetylglucosamine substituted (TECA5S160)
   Palmitoyllipoteichoic acid (n=24), linked, unsubstituted + 24 UDP-N-acetyl-alpha-D-glucosamine(2-) <=> 24 H+ + Palmitoyllipoteichoic acid (n=24), linked, N-acetyl-D-glucosamine + 24 UDP  (cytosol)
   Genes: g.3655.peg.502

50. anteisopentadecanoyl-lipoteichoic acid synthesis (n=24), linked, N-acetylglucosamine substituted (TECA5SAI15)
   Anteisopentadecanoyllipoteichoic acid (n=24), linked, unsubstituted + 24 UDP-N-acetyl-alpha-D-glucosamine(2-) <=> Anteisopentadecanoyllipoteichoic acid (n=24), linked, N-acetyl-D-glucosamine + 24 H+ + 24 UDP  (cytosol)
   Genes: g.3655.peg.502

51. isotetradecanoyl-lipoteichoic acid synthesis (n=24), linked, N-acetylglucosamine substituted (TECA5SI14)
   Isotetradecanoyllipoteichoic acid (n=24), linked, unsubstituted + 24 UDP-N-acetyl-alpha-D-glucosamine(2-) <=> 24 H+ + Isotetradecanoyllipoteichoic acid (n=24), linked, N-acetyl-D-glucosamine + 24 UDP  (cytosol)
   Genes: g.3655.peg.502

52. isopentadecanoyl-lipoteichoic acid synthesis (n=24), linked, N-acetylglucosamine substituted (TECA5SI15)
   Isopentadecanoyllipoteichoic acid (n=24), linked, unsubstituted + 24 UDP-N-acetyl-alpha-D-glucosamine(2-) <=> 24 H+ + Isopentadecanoyllipoteichoic acid (n=24), linked, N-acetyl-D-glucosamine + 24 UDP  (cytosol)
   Genes: g.3655.peg.502

53. isohexadecanoyl-lipoteichoic acid synthesis (n=24), linked, N-acetylglucosamine substituted (TECA5SI16)
   Isohexadecanoyllipoteichoic acid (n=24), linked, unsubstituted + 24 UDP-N-acetyl-alpha-D-glucosamine(2-) <=> 24 H+ + Isohexadecanoyllipoteichoic acid (n=24), linked, N-acetyl-D-glucosamine + 24 UDP  (cytosol)
   Genes: g.3655.peg.502

54. UDP-N-acetylenolpyruvoylglucosamine reductase (UAPGR), EC 1.3.1.98
   H+ + NADPH + UDP-N-acetyl-3-O-(1-carboxyvinyl)-D-glucosamine => NADP+ + UDP-N-acetylmuramate  (cytosol)
   Genes: g.3655.peg.1731

55. UDP-N-acetylmuramoyl-L-alanine synthetase (UAMAS), EC 6.3.2.8
   L-alanine + ATP + UDP-N-acetylmuramate => ADP + H+ + phosphate + UDP-N-acetylmuramoyl-L-alanine  (cytosol)
   Genes: g.3655.peg.164

56. UDP-N-acetylmuramoyl-L-alanyl-D-glutamate synthetase (UAMAGS), EC 6.3.2.9
   ATP + D-Glutamate + UDP-N-acetylmuramoyl-L-alanine => ADP + H+ + phosphate + UDP-N-acetylmuramoyl-L-alanyl-D-glutamate  (cytosol)
   Genes: g.3655.peg.407

57. UDP-N-acetylmuramoyl-L-alanyl-D-glutamyl-meso-2,6-diaminopimelate synthetase (UAAGDS), EC 6.3.2.13
   meso-2,6-Diaminoheptanedioate + ATP + UDP-N-acetylmuramoyl-L-alanyl-D-glutamate => ADP + H+ + phosphate + UDP-N-acetylmuramoyl-L-alanyl-D-gamma-glutamyl-meso-2,6-diaminopimelate  (cytosol)
   Genes: unknown gene

58. UDP-N-acetylmuramoyl-L-alanyl-D-glutamyl-meso-2,6-diaminopimeloyl-D-alanyl-D-alanine synthetase (UGMDDS), EC 6.3.2.10
   D-Alanyl-D-alanine + ATP + UDP-N-acetylmuramoyl-L-alanyl-D-gamma-glutamyl-meso-2,6-diaminopimelate => ADP + H+ + phosphate + UDP-N-acetylmuramoyl-L-alanyl-D-glutamyl-meso-2,6-diaminopimeloyl-D-alanyl-D-alanine  (cytosol)
   Genes: g.3655.peg.1112

59. Undecaprenyl diphosphate synthase (UDCPDPS), EC 2.5.1, 2.5.1.31, 2.5.1.
   Farnesyl diphosphate + 8 Isopentenyl diphosphate => 8 Diphosphate + Undecaprenyl diphosphate  (cytosol)
   Genes: g.3655.peg.955

Genes: g.3655.peg.502, g.3655.peg.377, g.3655.peg.455, g.3655.peg.469, g.3655.peg.214, g.3655.peg.1516, g.3655.peg.361, 904306.3.peg.1400, g.3655.peg.1968, g.3655.peg.970, g.3655.peg.309, g.3655.peg.467, g.3655.peg.73, g.3655.peg.775, 904306.3.peg.333, g.3655.peg.1641, g.3655.peg.787, g.3655.peg.407, g.3655.peg.164, g.3655.peg.1731, g.3655.peg.196, g.3655.peg.955, g.3655.peg.1112